One subsystem of HepG2_ecModel_batch (SysBioChalmers/EnzymeConstrained_humanModels), a genome-scale metabolic model of an organism or community that the file does not name: 6 reactions and 1 gene.
The model file names no subsystems; reactions are grouped by the subsystem or pathway that their identifiers have in BiGG, VMH, KEGG or MetaCyc, so a group may be only a fragment of its pathway.

1. HMR_4191, EC 4.1.1.19
   arginine -> agmatine + CO2  (mitochondria)
   Genes: AZIN2

2. HMR 4783, EC 1.5.99.-
   2 H+ + O2 + trans-4-hydroxy-L-proline -> 2 H2O + L-1-pyrroline-3-hydroxy-5-carboxylate  (mitochondria)

3. HMR_6956
   CoA + N1,N12-diacetylspermine -> acetyl-CoA + N1-acetylspermine  (cytosol)

4. (reversible)
   acetyl-CoA + N1-acetylspermine -> CoA + N1,N12-diacetylspermine  (cytosol)

5. HMR_6957
   CoA + N1,N12-diacetylspermine -> acetyl-CoA + N1-acetylspermine  (peroxisome)

6. (reversible)
   acetyl-CoA + N1-acetylspermine -> CoA + N1,N12-diacetylspermine  (peroxisome)

Subsystem: Arginine and proline metabolism